One subsystem of output_orthofinder_from_CFT073 (PaulineGHG/aucomana), a genome-scale metabolic model of an organism or community that the file does not name: 8 reactions and 14 genes.

reaction | equation | compartment | EC | gene rule | PMID
Enolase | 2-phospho-D-glycerate <-> H2O + phosphoenolpyruvate | cytosol | - | UTI89_C3148 | -
Pyruvate kinase I | H+ + phosphoenolpyruvate + ADP -> pyruvate + ATP | cytosol | - | (UTI89_C1868) or (UTI89_C2058) | -
Probable phosphoglycerate mutase 2 | 2-phospho-D-glycerate <-> 3-phospho-D-glycerate | cytosol | - | (UTI89_C4157) or (UTI89_C5168) or (UTI89_C0752) | -
Phosphoglycerate kinase | 3-phospho-D-glycerate + ATP <-> 3-phospho-D-glyceroyl phosphate + ADP | cytosol | - | UTI89_C3309 | -
Glyceraldehyde 3-phosphate dehydrogenase A | D-glyceraldehyde 3-phosphate + phosphate + NAD+ <-> H+ + 3-phospho-D-glyceroyl phosphate + NADH | cytosol | - | (UTI89_C1638) or (UTI89_C1975) | -
6-phosphofructokinase isozyme 2 | ATP + β-D-fructofuranose 6-phosphate -> H+ + ADP + β-D-fructose 1,6-bisphosphate | cytosol | - | (UTI89_C1916) or (UTI89_C4499) | -
Fructose-bisphosphate aldolase class II | β-D-fructose 1,6-bisphosphate <-> glycerone phosphate + D-glyceraldehyde 3-phosphate | cytosol | - | (UTI89_C3308) or (UTI89_C2371) | -
Triosephosphate isomerase | D-glyceraldehyde 3-phosphate <-> glycerone phosphate | cytosol | - | UTI89_C4503 | -

Subsystem: glycolysis IV (plant cytosol)